Lactobacillus rhamnosus strain Lrh34 (Tjmoutinho/Lactobacillus): Pyrimidine metabolism
Organism: Lacticaseibacillus rhamnosus
45 reactions and 40 genes.
The model file names no subsystems; reactions are grouped by the subsystem or pathway that their identifiers have in BiGG, VMH, KEGG or MetaCyc, so a group may be only a fragment of its pathway.

1. ATP:CMP phosphotransferase (rxn00364_c), EC 2.7.4.14, 2.7.4.25
   ATP + CMP + H+ ⇌ ADP + CDP  (cytosol)
   Genes: 47715_._151_._peg_._1739

2. 2'-Deoxycytidine diphosphate:oxidized-thioredoxin 2'-oxidoreductase (rxn06076_c), EC 1.17.4.1
   CDP + trdrd → H2O + dCDP + trdox  (cytosol)
   Genes: 47715_._151_._peg_._2209 and 47715_._151_._peg_._2210 and 47715_._151_._peg_._735

3. ATP:dCDP phosphotransferase (rxn01673_c), EC 2.7.4.6
   ATP + dCDP ⇌ ADP + dCTP  (cytosol)
   Genes: 47715_._151_._peg_._745

4. dCTP aminohydrolase (dUMP-forming) (rxn05059_c), EC 3.5.4.30
   2 H2O + dCTP ⇌ PPi + NH3 + H+ + dUMP  (cytosol)
   Genes: 47715_._151_._peg_._2733

5. ATP:deoxyuridine 5'-phosphotransferase (rxn01518_c), EC 2.7.1.21
   ATP + Deoxyuridine ⇌ ADP + H+ + dUMP  (cytosol)
   Genes: 47715_._151_._peg_._973

6. ATP:dUMP phosphotransferase (rxn01517_c), EC 2.7.4.4, 2.7.4.9
   ATP + H+ + dUMP ⇌ ADP + dUDP  (cytosol)
   Genes: 47715_._151_._peg_._2863

7. ATP:dUDP phosphotransferase (rxn01678_c), EC 2.7.4.6
   ATP + dUDP ⇌ ADP + dUTP  (cytosol)
   Genes: 47715_._151_._peg_._745

8. dUTP nucleotidohydrolase (rxn01519_c), EC 3.6.1.19, 3.6.1.23
   H2O + dUTP → PPi + 2 H+ + dUMP  (cytosol)
   Genes: 47715_._151_._peg_._2152 or 47715_._151_._peg_._846

9. 5,10-Methylenetetrahydrofolate:dUMP C-methyltransferase (rxn01520_c), EC 2.1.1.45
   5-10-Methylenetetrahydrofolate + dUMP → dTMP + Dihydrofolate  (cytosol)
   Genes: 47715_._151_._peg_._1730

10. ATP:thymidine 5'-phosphotransferase (rxn01143_c), EC 2.7.1.21
   ATP + Thymidine ⇌ ADP + H+ + dTMP  (cytosol)
   Genes: 47715_._151_._peg_._973

11. ATP:dTMP phosphotransferase (rxn01513_c), EC 2.7.4.12, 2.7.4.13, 2.7.4.9
   ATP + H+ + dTMP ⇌ ADP + dTDP  (cytosol)
   Genes: 47715_._151_._peg_._2665

12. ATP:dTDP phosphotransferase (rxn01512_c), EC 2.7.4.6
   ATP + dTDP ⇌ ADP + TTP  (cytosol)
   Genes: 47715_._151_._peg_._745

13. ATP:dCMP phosphotransferase (rxn01219_c), EC 2.7.4.14, 2.7.4.25
   ATP + H+ + dCMP ⇌ ADP + dCDP  (cytosol)
   Genes: 47715_._151_._peg_._1739

14. NADPH:oxidized-thioredoxin oxidoreductase (rxn05289_c), EC 1.6.4.5, 1.8.1.9
   NADPH + H+ + trdox ⇌ NADP + trdrd  (cytosol)
   Genes: 47715_._151_._peg_._1901 or 47715_._151_._peg_._668

15. 2'-Deoxyuridine 5'-triphosphate:oxydized-thioredoxin 2'-oxidoreductase (rxn05235_c), EC 1.17.4.2
   CTP + trdrd → H2O + dCTP + trdox  (cytosol)
   Genes: 47715_._151_._peg_._200

16. 2'-Deoxyuridine 5'-triphosphate:oxydized-thioredoxin 2'-oxidoreductase (rxn05236_c), EC 1.17.4.2
   UTP + trdrd → H2O + dUTP + trdox  (cytosol)
   Genes: 47715_._151_._peg_._200

17. 2'-Deoxyuridine 5'-diphosphate:oxidized-thioredoxin 2'-oxidoreductase (rxn06075_c), EC 1.17.4.1
   UDP + trdrd → H2O + dUDP + trdox  (cytosol)
   Genes: 47715_._151_._peg_._2209 and 47715_._151_._peg_._2210 and 47715_._151_._peg_._735

18. ATP:CDP phosphotransferase (rxn00409_c), EC 2.7.4.6
   ATP + CDP ⇌ ADP + CTP  (cytosol)
   Genes: 47715_._151_._peg_._745

19. UTP:ammonia ligase(ADP-forming) (rxn00410_c), EC 6.3.4.2
   ATP + NH3 + UTP ⇌ ADP + Phosphate + CTP + 2 H+  (cytosol)
   Genes: 47715_._151_._peg_._1272 or 47715_._151_._peg_._399

20. dCMP aminohydrolase (rxn01217_c), EC 3.5.4.12
   H2O + H+ + dCMP → NH3 + dUMP  (cytosol)
   Genes: 47715_._151_._peg_._2197

21. (S)-Dihydroorotate amidohydrolase (rxn01465_c), EC 3.5.2.3
   H2O + S-Dihydroorotate ⇌ H+ + N-Carbamoyl-L-aspartate  (cytosol)
   Genes: 47715_._151_._peg_._2993

22. ITP:cytidine 5'-phosphotransferase (rxn00707_c), EC 2.7.1.48
   ITP + Cytidine ⇌ CMP + H+ + IDP  (cytosol)
   Genes: 47715_._151_._peg_._1739

23. ITP:uridine 5'-phosphotransferase (rxn00715_c), EC 2.7.1.48
   ITP + Uridine ⇌ H+ + IDP + UMP  (cytosol)
   Genes: 47715_._151_._peg_._1114

24. GTP:uridine 5'-phosphotransferase (rxn00713_c), EC 2.7.1.48
   GTP + Uridine ⇌ GDP + H+ + UMP  (cytosol)
   Genes: 47715_._151_._peg_._1114

25. ATP:UMP phosphotransferase (rxn00119_c), EC 2.7.4.14, 2.7.4.22, 2.7.4.4
   ATP + H+ + UMP ⇌ ADP + UDP  (cytosol)
   Genes: 47715_._151_._peg_._471 or 47715_._151_._peg_._2863

26. ATP:uridine 5'-phosphotransferase (rxn00709_c), EC 2.7.1.48
   ATP + Uridine ⇌ ADP + H+ + UMP  (cytosol)
   Genes: 47715_._151_._peg_._1114

27. GTP:cytidine 5'-phosphotransferase (rxn00369_c), EC 2.7.1.-, 2.7.1.48
   GTP + Cytidine ⇌ GDP + CMP + H+  (cytosol)
   Genes: 47715_._151_._peg_._1114

28. 2',3'-Cyclic CMP 3'-nucleotidohydrolase (rxn02762_c), EC 3.1.4.16
   H2O + 2',3'-Cyclic CMP → H+ + 3'-CMP  (cytosol)
   Genes: 47715_._151_._peg_._1757

29. 2',3'-Cyclic UMP 3'-nucleotidohydrolase (rxn02522_c), EC 3.1.4.16
   H2O + 2',3'-Cyclic UMP → H+ + 3'-UMP  (cytosol)
   Genes: 47715_._151_._peg_._1757

30. hydrogen-carbonate:L-glutamine amido-ligase (ADP-forming, carbamate-phosphorylating) (rxn00414_c), EC 6.3.5.5
   H2O + 2 ATP + L-Glutamine + H2CO3 → 2 ADP + Phosphate + L-Glutamate + 2 H+ + Carbamoylphosphate  (cytosol)
   Genes: (47715_._151_._peg_._2991 or 47715_._151_._peg_._3072) and 47715_._151_._peg_._2992

31. Carbamoyl-phosphate:L-aspartate carbamoyltransferase (rxn01018_c), EC 2.1.3.2
   L-Aspartate + Carbamoylphosphate → Phosphate + H+ + N-Carbamoyl-L-aspartate  (cytosol)
   Genes: 47715_._151_._peg_._2994

32. ATP:cytidine 5'-phosphotransferase (rxn00365_c), EC 2.7.1.-, 2.7.1.213, 2.7.1.48
   ATP + Cytidine ⇌ ADP + CMP + H+  (cytosol)
   Genes: 47715_._151_._peg_._1114

33. Deoxycytidine aminohydrolase (rxn01800_c), EC 3.5.4.14, 3.5.4.5
   H2O + H+ + Deoxycytidine → NH3 + Deoxyuridine  (cytosol)
   Genes: 47715_._151_._peg_._2733 or 47715_._151_._peg_._2630

34. deoxyuridine:orthophosphate 2-deoxy-D-ribosyltransferase (rxn01799_c), EC 2.4.2.1, 2.4.2.23, 2.4.2.3
   Phosphate + Deoxyuridine ⇌ Uracil + deoxyribose-1-phosphate  (cytosol)
   Genes: 47715_._151_._peg_._1480 or 47715_._151_._peg_._1643

35. uracil hydro-lyase (adding D-ribose 5-phosphate;pseudouridine-5'-phosphate-forming) (rxn00776_c), EC 3.2.-.-, 4.2.1.70
   Uracil + ribose-5-phosphate → H2O + Pseudouridine 5'-phosphate  (cytosol)
   Genes: 47715_._151_._peg_._1745 and 47715_._151_._peg_._3042 and 47715_._151_._peg_._863

36. UMP:diphosphate phospho-alpha-D-ribosyltransferase (rxn00711_c), EC 2.4.2.9
   Uracil + PRPP → PPi + H+ + UMP  (cytosol)
   Genes: 47715_._151_._peg_._3040 and 47715_._151_._peg_._979

37. Uridine:phosphate alpha-D-ribosyltransferase (rxn01366_c), EC 2.4.2.2, 2.4.2.3
   Phosphate + Uridine ⇌ Uracil + Ribose 1-phosphate  (cytosol)
   Genes: 47715_._151_._peg_._1643 or 47715_._151_._peg_._1782

38. Cytidine:orthophosphate alpha-D-ribosyltransferase (rxn01648_c), EC 2.4.2.2
   Phosphate + Cytidine ⇌ Cytosine + Ribose 1-phosphate  (cytosol)
   Genes: 47715_._151_._peg_._1643

39. (S)-dihydroorotate:fumarate oxidoreductase (rxn01360_c), EC 1.3.3.1, 1.3.98.1
   O2 + S-Dihydroorotate → H2O2 + Orotate  (cytosol)
   Genes: 47715_._151_._peg_._2284

40. Orotidine-5'-phosphate:diphosphate phospho-alpha-D-ribosyl-transferase (rxn01362_c), EC 2.4.2.10
   PRPP + Orotate → PPi + H+ + Orotidylic acid  (cytosol)
   Genes: 47715_._151_._peg_._3031 or (47715_._151_._peg_._2841 or 47715_._151_._peg_._2842)

41. orotidine-5'-phosphate carboxy-lyase (UMP-forming) (rxn00710_c), EC 4.1.1.23
   H+ + Orotidylic acid → CO2 + UMP  (cytosol)
   Genes: 47715_._151_._peg_._3030

42. Cytidine aminohydrolase (rxn01368_c), EC 3.5.4.5
   H2O + H+ + Cytidine → NH3 + Uridine  (cytosol)
   Genes: 47715_._151_._peg_._2733 or 47715_._151_._peg_._2630

43. ATP:UDP phosphotransferase (rxn00117_c), EC 2.7.4.6
   ATP + UDP ⇌ ADP + UTP  (cytosol)
   Genes: 47715_._151_._peg_._745

44. UTP:L-glutamine amido-ligase (ADP-forming) (rxn00412_c), EC 6.3.4.2
   H2O + ATP + L-Glutamine + UTP → ADP + Phosphate + L-Glutamate + CTP + 2 H+  (cytosol)
   Genes: 47715_._151_._peg_._1272 or 47715_._151_._peg_._399

45. UTP:cytidine 5'-phosphotransferase (rxn00368_c), EC 2.7.1.48
   UTP + Cytidine ⇌ UDP + CMP + H+  (cytosol)
   Genes: 47715_._151_._peg_._1114